Oxidative Phosphorylation in an organism or community that the file does not name
Subsystem of GBS_model (Metcalf-Lab/GBScolonization2022), a genome-scale metabolic model of an organism or community that the file does not name. It holds 14 reactions and 12 genes.
The model file names no subsystems; reactions are grouped by the subsystem or pathway that their identifiers have in BiGG, VMH, KEGG or MetaCyc, so a group may be only a fragment of its pathway.

1. ATP synthase (four protons for one ATP) (periplasm) (ATPS4rpp), EC 3.6.3.14
   ADP [cytosol] + Phosphate [cytosol] + 4 H+ [periplasm] -> ATP [cytosol] + 3 H+ [cytosol] + H2O [cytosol]
   Genes: WP_001036760.1

2. Calcium transport via ABC system (CA2abc), EC 3.6.3.8
   ATP [cytosol] + H2O [cytosol] + Calcium [extracellular space] -> ADP [cytosol] + Calcium [cytosol] + H+ [cytosol] + Phosphate [cytosol]
   Genes: WP_000910750.1

3. Glycerol-3-phosphate dehydrogenase (ubiquinone-8) (G3PD5)
   Glycerol 3-phosphate + Ubiquinone-8 -> Dihydroxyacetone phosphate + Ubiquinol-8  (cytosol)
   Genes: WP_000396084.1

4. Nitrite Reductase (NADH) (NTRIR2x), EC 1.7.1.4
   5 H+ + 3 Nicotinamide adenine dinucleotide - reduced + Nitrite -> 2 H2O + 3 Nicotinamide adenine dinucleotide + Ammonium  (cytosol)
   Genes: WP_000137253.1

5. Tetrathionate Dehydrogenase ubiquinone 8  periplasm (TETDHpp3)
   Ubiquinol-8 [cytosol] + Tetrathionate [periplasm] -> Ubiquinone-8 [cytosol] + 2 H+ [periplasm] + 2 Thiosulfate [periplasm]

6. Thiosulfate Dehydrogenase Demethylmenaquinol 8  periplasm (TSULDHpp2)
   2-Demethylmenaquinol 8 [cytosol] + 2 H+ [periplasm] + Thiosulfate [periplasm] -> 2-Demethylmenaquinone 8 [cytosol] + 2 H+ [cytosol] + Hydrogen sulfide [periplasm] + Sulfite [periplasm]

7. Glycerol-3-phosphate dehydrogenase (demethylmenaquinone-8) (G3PD7), EC 1.1.99.5
   2-Demethylmenaquinone 8 + Glycerol 3-phosphate -> 2-Demethylmenaquinol 8 + Dihydroxyacetone phosphate  (cytosol)
   Genes: WP_000396084.1

8. NADH dehydrogenase (demethylmenaquinone-8 & 2.8 protons) (NADH8), EC 1.6.5.3
   2-Demethylmenaquinone 8 [cytosol] + 3.8 H+ [cytosol] + Nicotinamide adenine dinucleotide - reduced [cytosol] -> 2-Demethylmenaquinol 8 [cytosol] + Nicotinamide adenine dinucleotide [cytosol] + 2.8 H+ [extracellular space]
   Genes: WP_000008113.1 and WP_000659009.1

9. NADH dehydrogenase (demethylmenaquinone-8 & 0 protons) (NADH9)
   2-Demethylmenaquinone 8 + H+ + Nicotinamide adenine dinucleotide - reduced -> 2-Demethylmenaquinol 8 + Nicotinamide adenine dinucleotide  (cytosol)
   Genes: WP_000008113.1 and WP_000659009.1

10. Thioredoxin reductase (NADPH) (TRDR), EC 1.8.1.9
   H+ + Nicotinamide adenine dinucleotide phosphate - reduced + Oxidized thioredoxin -> Nicotinamide adenine dinucleotide phosphate + Reduced thioredoxin  (cytosol)
   Genes: WP_000242129.1 or WP_000272353.1 or WP_000602781.1 or WP_001044167.1 or WP_001162959.1

11. Cytochrome oxidase bd (menaquinol-8: 2 protons) (periplasm) (CYTBD2pp)
   2 H+ [cytosol] + Menaquinol 8 [cytosol] + 0.5 O2 [cytosol] -> H2O [cytosol] + Menaquinone 8 [cytosol] + 2 H+ [periplasm]
   Genes: WP_000884534.1

12. Glycerol-3-phosphate dehydrogenase (menaquinone-8) (G3PD6)
   Glycerol 3-phosphate + Menaquinone 8 -> Dihydroxyacetone phosphate + Menaquinol 8  (cytosol)
   Genes: WP_000396084.1

13. NADH dehydrogenase (menaquinone-8 & 0 protons) (NADH10)
   H+ + Menaquinone 8 + Nicotinamide adenine dinucleotide - reduced -> Menaquinol 8 + Nicotinamide adenine dinucleotide  (cytosol)
   Genes: WP_000008113.1 and WP_000659009.1

14. NADH dehydrogenase (menaquinone-8 & 2 protons) (NADH7), EC 1.6.5.3
   3 H+ [cytosol] + Menaquinone 8 [cytosol] + Nicotinamide adenine dinucleotide - reduced [cytosol] -> Menaquinol 8 [cytosol] + Nicotinamide adenine dinucleotide [cytosol] + 2 H+ [extracellular space]
   Genes: WP_000008113.1 and WP_000659009.1

Genes: WP_001036760.1, WP_000910750.1, WP_000884534.1, WP_000396084.1, WP_000008113.1, WP_000659009.1, WP_000137253.1, WP_000242129.1, WP_000272353.1, WP_000602781.1, WP_001044167.1, WP_001162959.1